iCN718 strain model 470.1311: Peptidoglycan biosynthesis
Organism: Acinetobacter baumannii strain 470.1311
11 reactions and 9 genes.

- L-Alanine + ATP C10H12N5O13P3 + UDP-N-acetylmuramate -> ADP C10H12N5O10P2 + H+ + Phosphate + UDP-N-acetylmuramoyl-L-alanine in the cytosol. UDP-N-acetylmuramoyl-L-alanine synthetase (EC 6.3.2.8), encoded by ABAYE0149.
- ATP C10H12N5O13P3 + D-Glutamate + UDP-N-acetylmuramoyl-L-alanine -> ADP C10H12N5O10P2 + H+ + Phosphate + UDP-N-acetylmuramoyl-L-alanyl-D-glutamate in the cytosol. UDP-N-acetylmuramoyl-L-alanyl-D-glutamate synthetase (EC 6.3.2.9), encoded by ABAYE3524.
- Meso-2,6-Diaminoheptanedioate + ATP C10H12N5O13P3 + UDP-N-acetylmuramoyl-L-alanyl-D-glutamate -> ADP C10H12N5O10P2 + H+ + Phosphate + UDP-N-acetylmuramoyl-L-alanyl-D-gamma-glutamyl-meso-2,6-diaminopimelate in the cytosol. UDP-N-acetylmuramoyl-L-alanyl-D-glutamyl-meso-2,6-diaminopimelate synthetase (EC 6.3.2.13), encoded by ABAYE0283.
- D-Alanyl-D-alanine + ATP C10H12N5O13P3 + UDP-N-acetylmuramoyl-L-alanyl-D-gamma-glutamyl-meso-2,6-diaminopimelate -> ADP C10H12N5O10P2 + H+ + Phosphate + UDP-N-acetylmuramoyl-L-alanyl-D-glutamyl-meso-2,6-diaminopimeloyl-D-alanyl-D-alanine in the cytosol. UDP-N-acetylmuramoyl-L-alanyl-D-glutamyl-meso-2,6-diaminopimeloyl-D-alanyl-D-alanine synthetase (EC 6.3.2.10), encoded by ABAYE0284.
- Undecaprenyl phosphate + UDP-N-acetylmuramoyl-L-alanyl-D-glutamyl-meso-2,6-diaminopimeloyl-D-alanyl-D-alanine -> Undecaprenyl-diphospho-N-acetylmuramoyl-L-alanyl-D-glutamyl-meso-2,6-diaminopimeloyl-D-alanyl-D-alanine + UMP C9H11N2O9P in the cytosol. Phospho-N-acetylmuramoyl-pentapeptide-transferase (meso-2,6-diaminopimelate) (EC 2.7.8.13), encoded by ABAYE0285.
- UDP-N-acetyl-D-glucosamine + Undecaprenyl-diphospho-N-acetylmuramoyl-L-alanyl-D-glutamyl-meso-2,6-diaminopimeloyl-D-alanyl-D-alanine -> H+ + Undecaprenyl-diphospho-N-acetylmuramoyl-(N-acetylglucosamine)-L-ala-D-glu-meso-2,6-diaminopimeloyl-D-ala-D-ala + UDP C9H11N2O12P2 in the cytosol. UDP-N-acetylglucosamine-N-acetylmuramyl-(pentapeptide)pyrophosphoryl-undecaprenol N-acetylglucosamine transferase (EC 2.4.1.227), encoded by ABAYE0148.
- ATP C10H12N5O13P3 + Ammonium + Undecaprenyl-diphospho-N-acetylmuramoyl-(N-acetylglucosamine)-L-ala-D-glu-meso-2,6-diaminopimeloyl-D-ala-D-ala -> ADP C10H12N5O10P2 + H+ + Phosphate + Undecaprenyl-diphospho-N-acetylmuramoyl-(N-acetylglucosamine)-L-alanyl-D-glutaminyl-meso-2,6-diaminopimeloyl-D-alanyl-D-alanine in the cytosol. GLNSP3 (EC 6.3.1.2), encoded by ABAYE1126 or ABAYE1425.
- Undecaprenyl-diphospho-N-acetylmuramoyl-(N-acetylglucosamine)-L-alanyl-D-glutaminyl-meso-2,6-diaminopimeloyl-D-alanyl-D-alanine -> Ppeptido + Undecaprenyl diphosphate in the cytosol. PPEPTIDO, no gene assigned.
- D-Alanine [cytosol] + Ppeptido [cytosol] -> 0.8 D-Alanine [extracellular space] + 0.9208 Peptido [cytosol]. PEPTIDO, no gene assigned.
- H2O + Undecaprenyl diphosphate -> H+ + Phosphate + Undecaprenyl phosphate in the cytosol. Undecaprenyl-diphosphatase, encoded by ABAYE0716.
- 5 Glycine + Undecaprenyl-diphospho-N-acetylmuramoyl-L-alanyl-D-glutamyl-meso-2,6-diaminopimeloyl-D-alanyl-D-alanine -> Undecaprenyl-diphospho-N-acetylmuramoyl-(N-acetylglucosamine)-L-alanyl-D-glutaminyl-meso-2,6-diaminopimeloyl-D-alanyl-D-alanine in the cytosol. LADMA6, no gene assigned.